# Carbon metabolism - Brevibacillus ruminantium
KEGG pathway brum01200
Organism: Brevibacillus ruminantium (Prokaryotes > Bacteria > Bacilli > Brevibacillus)
Derived from the reference map by orthology, which does not show that the pathway is active here.
Class: Pathway map

[Glycolysis (Embden-Meyerhof pathway), glucose => pyruvate (module M00001, complete in this genome)]
(1) alpha-D-Glucose => alpha-D-Glucose 6-phosphate. ATP + alpha-D-Glucose <=> ADP + alpha-D-Glucose 6-phosphate (R01786, EC 2.7.1.2). Catalysed by glucokinase: NDK47_03940.
(2) alpha-D-Glucose 6-phosphate <=> D-Fructose 6-phosphate (R13199, EC 5.3.1.9). Catalysed by glucose-6-phosphate isomerase: NDK47_22540.
(3) D-Fructose 6-phosphate => D-Fructose 1,6-bisphosphate. ATP + D-Fructose 6-phosphate <=> ADP + D-Fructose 1,6-bisphosphate (R00756, EC 2.7.1.11). Catalysed by 6-phosphofructokinase 1: pfkA (NDK47_20165); ATP-dependent phosphofructokinase / diphosphate-dependent phosphofructokinase: NDK47_11270.
(4) D-Fructose 1,6-bisphosphate <=> Glycerone phosphate + D-Glyceraldehyde 3-phosphate (R01068, EC 4.1.2.13). Catalysed by fructose-bisphosphate aldolase, class II: fba (NDK47_11240), fba (NDK47_25610).
(5) Glycerone phosphate <=> D-Glyceraldehyde 3-phosphate. D-Glyceraldehyde 3-phosphate <=> Glycerone phosphate (R01015, EC 5.3.1.1). Catalysed by triosephosphate isomerase (TIM): tpiA (NDK47_24430).
(6) D-Glyceraldehyde 3-phosphate <=> 3-Phospho-D-glyceroyl phosphate. D-Glyceraldehyde 3-phosphate + Orthophosphate + NAD+ <=> 3-Phospho-D-glyceroyl phosphate + NADH + H+ (R01061, EC 1.2.1.12, 1.2.1.59). Catalysed by glyceraldehyde 3-phosphate dehydrogenase (phosphorylating): gap (NDK47_24440); glyceraldehyde-3-phosphate dehydrogenase (NAD(P)+) (phosphorylating): NDK47_20025. Alternatively: D-Glyceraldehyde 3-phosphate + Orthophosphate + NADP+ <=> 3-Phospho-D-glyceroyl phosphate + NADPH + H+ (R01063, EC 1.2.1.59). Catalysed by glyceraldehyde-3-phosphate dehydrogenase (NAD(P)+) (phosphorylating): NDK47_20025.
(7) 3-Phospho-D-glyceroyl phosphate <=> 3-Phospho-D-glycerate. ATP + 3-Phospho-D-glycerate <=> ADP + 3-Phospho-D-glyceroyl phosphate (R01512, EC 2.7.2.3). Catalysed by phosphoglycerate kinase: NDK47_24435.
(8) 3-Phospho-D-glycerate <=> 2-Phospho-D-glycerate. 2-Phospho-D-glycerate <=> 3-Phospho-D-glycerate (R01518, EC 5.4.2.12). Catalysed by 2,3-bisphosphoglycerate-independent phosphoglycerate mutase: gpmI (NDK47_24425).
(9) 2-Phospho-D-glycerate <=> Phosphoenolpyruvate. 2-Phospho-D-glycerate <=> Phosphoenolpyruvate + H2O (R00658, EC 4.2.1.11). Catalysed by enolase 1/2/3: eno (NDK47_24420).
(10) Phosphoenolpyruvate => Pyruvate. ATP + Pyruvate <=> ADP + Phosphoenolpyruvate (R00200, EC 2.7.1.40). Catalysed by pyruvate kinase: pyk (NDK47_20160).

[Citrate cycle (TCA cycle, Krebs cycle) (module M00009, complete in this genome)]
(1) Acetyl-CoA + Oxaloacetate <=> Citrate. Citrate + CoA <=> Acetyl-CoA + H2O + Oxaloacetate (R00351, EC 2.3.3.1, 2.3.3.5). Catalysed by citrate synthase: NDK47_02760; 2-methylcitrate synthase: citZ (NDK47_20135).
(2) Citrate => Isocitrate. Citrate <=> cis-Aconitate + H2O (R01325, EC 4.2.1.3). Catalysed by aconitate hydratase A / 2-methylisocitrate dehydratase: acnA (NDK47_07700). Then: Isocitrate <=> cis-Aconitate + H2O (R01900, EC 4.2.1.3). Catalysed by aconitate hydratase A / 2-methylisocitrate dehydratase: acnA. Alternatively: Citrate <=> Isocitrate (R01324, EC 4.2.1.3). Catalysed by aconitate hydratase A / 2-methylisocitrate dehydratase: acnA.
(3) Isocitrate => 2-Oxoglutarate. Isocitrate + NADP+ <=> Oxalosuccinate + NADPH + H+ (R01899, EC 1.1.1.42). Catalysed by isocitrate dehydrogenase: icd (NDK47_20130). Then: Oxalosuccinate <=> 2-Oxoglutarate + CO2 (R00268, EC 1.1.1.42). Catalysed by isocitrate dehydrogenase: icd. Alternatively: Isocitrate + NADP+ <=> 2-Oxoglutarate + CO2 + NADPH + H+ (R00267, EC 1.1.1.42). Catalysed by isocitrate dehydrogenase: icd.
(4) 2-Oxoglutarate + Enzyme N6-(lipoyl)lysine => [Dihydrolipoyllysine-residue succinyltransferase] S-succinyldihydrolipoyllysine. Reaction R00621 then R03316 or R01700. No gene is listed for this step.
(5) [Dihydrolipoyllysine-residue succinyltransferase] S-succinyldihydrolipoyllysine => Succinyl-CoA + Enzyme N6-(dihydrolipoyl)lysine. Reaction R02570. No gene is listed for this step.
(6) Enzyme N6-(dihydrolipoyl)lysine => Enzyme N6-(lipoyl)lysine. Enzyme N6-(dihydrolipoyl)lysine + NAD+ <=> Enzyme N6-(lipoyl)lysine + NADH + H+ (R07618, EC 1.8.1.4). Catalysed by dihydrolipoyl dehydrogenase: lpdA (NDK47_12605), lpdA (NDK47_15680), lpdA (NDK47_26465).
* Alternative to steps 4-5: 2-Oxoglutarate <=> Succinyl-CoA. 2 Reduced ferredoxin + Succinyl-CoA + CO2 + 2 H+ <=> 2 Oxidized ferredoxin + 2-Oxoglutarate + CoA (R01197, EC 1.2.7.11, 1.2.7.3). Catalysed by 2-oxoglutarate/2-oxoacid ferredoxin oxidoreductase subunit alpha: NDK47_12380; 2-oxoglutarate/2-oxoacid ferredoxin oxidoreductase subunit beta: NDK47_12385.
(7) Succinyl-CoA <=> Succinate. ATP + Succinate + CoA <=> ADP + Orthophosphate + Succinyl-CoA (R00405, EC 6.2.1.5). Catalysed by succinyl-CoA synthetase alpha subunit: sucD (NDK47_11815); succinyl-CoA synthetase beta subunit: sucC (NDK47_11810). Alternatively: Succinyl-CoA + Acetate <=> Acetyl-CoA + Succinate (R10343, EC 2.8.3.18). Catalysed by succinyl-CoA:acetate CoA-transferase: NDK47_02425.
(8) Succinate <=> Fumarate. Quinone + Succinate <=> Hydroquinone + Fumarate (R02164, EC 1.3.5.1). Catalysed by succinate dehydrogenase flavoprotein subunit: sdhA (NDK47_19045); succinate dehydrogenase iron-sulfur subunit: sdhB (NDK47_19040); succinate dehydrogenase cytochrome b subunit: NDK47_19050.
(9) Fumarate <=> (S)-Malate. (S)-Malate <=> Fumarate + H2O (R01082, EC 4.2.1.2). Catalysed by fumarate hydratase, class I: NDK47_16545; fumarate hydratase, class II: NDK47_20445.
(10) (S)-Malate => Oxaloacetate. (S)-Malate + NAD+ <=> Oxaloacetate + NADH + H+ (R00342, EC 1.1.1.37). Catalysed by malate dehydrogenase: mdh (NDK47_20125). Alternatively: (S)-Malate + Quinone <=> Oxaloacetate + Hydroquinone (R00361, EC 1.1.5.4). Catalysed by malate dehydrogenase (quinone): NDK47_02030.

[Pentose phosphate pathway, non-oxidative phase, fructose-6P => ribose-5P (module M00007, complete in this genome)]
(1) D-Fructose 6-phosphate + D-Glyceraldehyde 3-phosphate <=> D-Erythrose 4-phosphate + D-Xylulose 5-phosphate (R01067, EC 2.2.1.1). Catalysed by transketolase: tkt (NDK47_07320), NDK47_11290, NDK47_11295.
(2) D-Erythrose 4-phosphate + D-Fructose 6-phosphate <=> Sedoheptulose 7-phosphate + D-Glyceraldehyde 3-phosphate. Sedoheptulose 7-phosphate + D-Glyceraldehyde 3-phosphate <=> D-Erythrose 4-phosphate + D-Fructose 6-phosphate (R08575, EC 2.2.1.2). Catalysed by transaldolase: fsa (NDK47_25605).
(3) Sedoheptulose 7-phosphate + D-Glyceraldehyde 3-phosphate <=> D-Ribose 5-phosphate + D-Xylulose 5-phosphate (R01641, EC 2.2.1.1). Catalysed by transketolase: tkt, NDK47_11290, NDK47_11295.
(4) D-Xylulose 5-phosphate <=> D-Ribulose 5-phosphate. D-Ribulose 5-phosphate <=> D-Xylulose 5-phosphate (R01529, EC 5.1.3.1). Catalysed by ribulose-phosphate 3-epimerase: rpe (NDK47_10455).
(5) D-Ribulose 5-phosphate <=> D-Ribose 5-phosphate. D-Ribose 5-phosphate <=> D-Ribulose 5-phosphate (R01056, EC 5.3.1.6). Catalysed by ribose 5-phosphate isomerase B: rpiB (NDK47_25525).

[Glyoxylate cycle (module M00012, complete in this genome)]
(1) Acetyl-CoA + Oxaloacetate <=> Citrate. Reaction R00351 (NDK47_02760, citZ), as in step 1 of module M00009.
(2) Citrate => cis-Aconitate. Reaction R01325 (acnA), as in step 2 of module M00009.
(3) cis-Aconitate => Isocitrate. Reaction R01900 (acnA), as in step 2 of module M00009.
(4) Isocitrate => Glyoxylate. Isocitrate <=> Succinate + Glyoxylate (R00479, EC 4.1.3.1). Catalysed by isocitrate/methylisocitrate lyase: aceA (NDK47_00130).
(5) Acetyl-CoA + Glyoxylate <=> (S)-Malate. (S)-Malate + CoA <=> Acetyl-CoA + H2O + Glyoxylate (R00472, EC 2.3.3.9). Catalysed by malate synthase: aceB (NDK47_00125).
(6) (S)-Malate <=> Oxaloacetate. Reaction R00342 (mdh), as in step 10 of module M00009.

[Glycine cleavage system (module M00621, complete in this genome)]
(1) Glycine + Lipoylprotein <=> [Protein]-S8-aminomethyldihydrolipoyllysine + CO2 (R03425, EC 1.4.4.2). Catalysed by glycine cleavage system P protein (glycine dehydrogenase) subunit 1: gcvPA (NDK47_15985); glycine cleavage system P protein (glycine dehydrogenase) subunit 2: gcvPB (NDK47_15980).
(2) [Protein]-S8-aminomethyldihydrolipoyllysine + Tetrahydrofolate <=> Dihydrolipoylprotein + 5,10-Methylenetetrahydrofolate + Ammonia (R04125, EC 2.1.2.10). Catalysed by glycine cleavage system T protein (aminomethyltransferase): gcvT (NDK47_15990).
(3) Dihydrolipoylprotein => Lipoylprotein. Dihydrolipoylprotein + NAD+ <=> Lipoylprotein + NADH + H+ (R03815, EC 1.8.1.4). Catalysed by dihydrolipoyl dehydrogenase: lpdA.
(4) From the substrate of step 2: Glycine + Tetrahydrofolate => Ammonia + 5,10-Methylenetetrahydrofolate. Glycine + Tetrahydrofolate + NAD+ <=> 5,10-Methylenetetrahydrofolate + Ammonia + CO2 + NADH + H+ (R01221, EC 1.4.1.27). Catalysed by glycine cleavage system P protein (glycine dehydrogenase) subunit 1: gcvPA; glycine cleavage system P protein (glycine dehydrogenase) subunit 2: gcvPB; dihydrolipoyl dehydrogenase: lpdA; glycine cleavage system T protein (aminomethyltransferase): gcvT; glycine cleavage system H protein: gcvH (NDK47_05470), gcvH (NDK47_08010).

[Cysteine biosynthesis, serine => cysteine (module M00021, complete in this genome)]
(1) L-Serine => O-Acetyl-L-serine. L-Serine + Acetyl-CoA <=> O-Acetyl-L-serine + CoA (R00586, EC 2.3.1.30). Catalysed by serine O-acetyltransferase: cysE (NDK47_01350).
(2) O-Acetyl-L-serine + Hydrogen sulfide => L-Cysteine. O-Acetyl-L-serine + Hydrogen sulfide <=> L-Cysteine + Acetate (R00897, EC 2.5.1.47). Catalysed by cysteine synthase: cysK (NDK47_01200), cysK (NDK47_18955).

[Reductive pentose phosphate cycle (Calvin cycle) (module M00165, partly present)]
(1) CO2 + D-Ribulose 1,5-bisphosphate => 3-Phospho-D-glycerate. Reaction R00024. No gene is listed for this step.
(2) 3-Phospho-D-glycerate <=> 3-Phospho-D-glyceroyl phosphate. Reaction R01512 (NDK47_24435), as in step 7 of module M00001.
(3) 3-Phospho-D-glyceroyl phosphate <=> D-Glyceraldehyde 3-phosphate. Reaction R01061 (gap, NDK47_20025), as in step 6 of module M00001. Alternatively: Reaction R01063 (NDK47_20025), as in step 6 of module M00001.
(4) D-Glyceraldehyde 3-phosphate <=> Glycerone phosphate. Reaction R01015 (tpiA), as in step 5 of module M00001.
(5) D-Glyceraldehyde 3-phosphate + Glycerone phosphate <=> D-Fructose 1,6-bisphosphate. Reaction R01068 (fba), as in step 4 of module M00001.
(6) D-Fructose 1,6-bisphosphate => D-Fructose 6-phosphate. D-Fructose 1,6-bisphosphate + H2O <=> D-Fructose 6-phosphate + Orthophosphate (R00762, EC 3.1.3.11). Catalysed by fructose-1,6-bisphosphatase II: glpX (NDK47_05800), glpX (NDK47_25595).
(7) D-Fructose 6-phosphate + D-Glyceraldehyde 3-phosphate <=> D-Erythrose 4-phosphate + D-Xylulose 5-phosphate. Reaction R01067 (tkt, NDK47_11290, NDK47_11295), as in step 1 of module M00007.
(8) D-Erythrose 4-phosphate + Glycerone phosphate => Sedoheptulose 1,7-bisphosphate. Sedoheptulose 1,7-bisphosphate <=> Glycerone phosphate + D-Erythrose 4-phosphate (R01829, EC 4.1.2.13). Catalysed by fructose-bisphosphate aldolase, class II: fba.
(9) From the product of step 7: D-Erythrose 4-phosphate + D-Fructose 6-phosphate <=> Sedoheptulose 7-phosphate + D-Glyceraldehyde 3-phosphate. Reaction R08575 (fsa), as in step 2 of module M00007.
(10) From the product of step 8: Sedoheptulose 1,7-bisphosphate => Sedoheptulose 7-phosphate. Reaction R01845. No gene is listed for this step.
(11) Sedoheptulose 7-phosphate + D-Glyceraldehyde 3-phosphate <=> D-Ribose 5-phosphate + D-Xylulose 5-phosphate. Reaction R01641 (tkt, NDK47_11290, NDK47_11295), as in step 3 of module M00007.
(12) D-Ribose 5-phosphate <=> D-Ribulose 5-phosphate. Reaction R01056 (rpiB), as in step 5 of module M00007.
(13) From the product of step 11: D-Xylulose 5-phosphate <=> D-Ribulose 5-phosphate. Reaction R01529 (rpe), as in step 4 of module M00007.
(14) D-Ribulose 5-phosphate => D-Ribulose 1,5-bisphosphate. Reaction R01523. No gene is listed for this step.

[Pentose phosphate pathway (Pentose phosphate cycle) (module M00004, partly present)]
(1) beta-D-Glucose 6-phosphate => D-Glucono-1,5-lactone 6-phosphate. Reaction R02736 or R10907. No gene is listed for this step.
(2) D-Glucono-1,5-lactone 6-phosphate => 6-Phospho-D-gluconate. Reaction R02035. No gene is listed for this step.
(3) 6-Phospho-D-gluconate => D-Ribulose 5-phosphate. 6-Phospho-D-gluconate + NADP+ <=> D-Ribulose 5-phosphate + CO2 + NADPH + H+ (R01528, EC 1.1.1.44). Catalysed by 6-phosphogluconate dehydrogenase: gnd (NDK47_25110). Alternatively: 6-Phospho-D-gluconate + NAD+ <=> D-Ribulose 5-phosphate + CO2 + NADH + H+ (R10221, EC 1.1.1.343). Catalysed by 6-phosphogluconate dehydrogenase: gnd.
(4) D-Ribulose 5-phosphate <=> D-Xylulose 5-phosphate. Reaction R01529 (rpe), as in step 4 of module M00007.
(5) From the product of step 3: D-Ribulose 5-phosphate <=> D-Ribose 5-phosphate. Reaction R01056 (rpiB), as in step 5 of module M00007.
(6) D-Ribose 5-phosphate + D-Xylulose 5-phosphate <=> Sedoheptulose 7-phosphate + D-Glyceraldehyde 3-phosphate. Reaction R01641 (tkt, NDK47_11290, NDK47_11295), as in step 3 of module M00007.
(7) Sedoheptulose 7-phosphate + D-Glyceraldehyde 3-phosphate <=> D-Erythrose 4-phosphate + D-Fructose 6-phosphate. Reaction R08575 (fsa), as in step 2 of module M00007.
(8) D-Erythrose 4-phosphate + D-Xylulose 5-phosphate <=> D-Fructose 6-phosphate + D-Glyceraldehyde 3-phosphate. Reaction R01067 (tkt, NDK47_11290, NDK47_11295), as in step 1 of module M00007.
(9) D-Fructose 6-phosphate <=> alpha-D-Glucose 6-phosphate. Reaction R13199 (NDK47_22540), as in step 2 of module M00001.
(10) alpha-D-Glucose 6-phosphate <=> beta-D-Glucose 6-phosphate (R02739, EC 5.3.1.9). Catalysed by glucose-6-phosphate isomerase: NDK47_22540.

[Reductive citrate cycle (Arnon-Buchanan cycle) (module M00173, partly present)]
(1) Acetyl-CoA <=> Pyruvate. 2 Reduced ferredoxin + Acetyl-CoA + CO2 + 2 H+ <=> 2 Oxidized ferredoxin + Pyruvate + CoA (R01196, EC 1.2.7.11). Catalysed by 2-oxoglutarate/2-oxoacid ferredoxin oxidoreductase subunit alpha: NDK47_12380; 2-oxoglutarate/2-oxoacid ferredoxin oxidoreductase subunit beta: NDK47_12385.
(2) Pyruvate => Phosphoenolpyruvate. Reaction R00199 or R00206. No gene is listed for this step.
(3) Phosphoenolpyruvate => Oxaloacetate. Reaction R00345. No gene is listed for this step.
* Alternative to steps 2-3: Pyruvate => Oxaloacetate. ATP + Pyruvate + HCO3- <=> ADP + Orthophosphate + Oxaloacetate (R00344, EC 6.4.1.1). Catalysed by pyruvate carboxylase: pyc (NDK47_08270).
(4) Oxaloacetate <=> (S)-Malate. Reaction R00342 (mdh), as in step 10 of module M00009.
(5) (S)-Malate <=> Fumarate. Reaction R01082 (NDK47_16545, NDK47_20445), as in step 9 of module M00009.
(6) Fumarate <=> Succinate. Reaction R02164 (sdhA, sdhB, NDK47_19050), as in step 8 of module M00009.
(7) Succinate <=> Succinyl-CoA. Reaction R00405 (sucD, sucC), as in step 7 of module M00009.
(8) Succinyl-CoA <=> 2-Oxoglutarate. Reaction R01197 (NDK47_12380, NDK47_12385), as in the alternative to steps 4-5 of module M00009.
(9) 2-Oxoglutarate <=> Isocitrate. Reaction R00267 (icd), as in step 3 of module M00009.
(10) Isocitrate => cis-Aconitate. Reaction R01900 (acnA), as in step 2 of module M00009.
(11) cis-Aconitate => Citrate. Reaction R01325 (acnA), as in step 2 of module M00009.
(12) Citrate => (3S)-Citryl-CoA. Reaction R01322. No gene is listed for this step.
(13) (3S)-Citryl-CoA => Oxaloacetate + Acetyl-CoA. Reaction R00354. No gene is listed for this step.

[Semi-phosphorylative Entner-Doudoroff pathway, gluconate => glycerate-3P (module M00308, partly present)]
(1) D-Gluconic acid => 2-Dehydro-3-deoxy-D-gluconate. Reaction R01538. No gene is listed for this step.
(2) 2-Dehydro-3-deoxy-D-gluconate => 2-Dehydro-3-deoxy-6-phospho-D-gluconate. ATP + 2-Dehydro-3-deoxy-D-gluconate <=> ADP + 2-Dehydro-3-deoxy-6-phospho-D-gluconate (R01541, EC 2.7.1.45). Catalysed by 2-dehydro-3-deoxygluconokinase: NDK47_08900, NDK47_21325.
(3) 2-Dehydro-3-deoxy-6-phospho-D-gluconate <=> D-Glyceraldehyde 3-phosphate + Pyruvate (R05605, EC 4.1.2.14). Catalysed by 2-dehydro-3-deoxyphosphogluconate aldolase / (4S)-4-hydroxy-2-oxoglutarate aldolase: NDK47_21330.
(4) D-Glyceraldehyde 3-phosphate <=> 3-Phospho-D-glyceroyl phosphate. Reaction R01061 (gap, NDK47_20025), as in step 6 of module M00001. Alternatively: Reaction R01063 (NDK47_20025), as in step 6 of module M00001.
(5) 3-Phospho-D-glyceroyl phosphate <=> 3-Phospho-D-glycerate. Reaction R01512 (NDK47_24435), as in step 7 of module M00001.

[Further reactions]
* Acetyl-CoA => Malonyl-CoA. ATP + Acetyl-CoA + HCO3- <=> ADP + Orthophosphate + Malonyl-CoA (R00742, EC 6.4.1.2). Catalysed by acetyl-CoA carboxylase, biotin carboxylase subunit: NDK47_09795, accC (NDK47_15835); acetyl-CoA carboxylase carboxyl transferase subunit alpha: accA (NDK47_20170); acetyl-CoA carboxylase carboxyl transferase subunit beta: accD (NDK47_20175); acetyl-CoA carboxylase biotin carboxyl carrier protein: NDK47_09800, NDK47_14325, accB (NDK47_15840).
* 3-Hydroxypropionyl-CoA => Propenoyl-CoA. 3-Hydroxypropionyl-CoA <=> Propenoyl-CoA + H2O (R03045, EC 4.2.1.116). Catalysed by 3-hydroxypropionyl-coenzyme A dehydratase: NDK47_09780.
* Propanoyl-CoA => (S)-Methylmalonyl-CoA. ATP + Propanoyl-CoA + HCO3- <=> ADP + Orthophosphate + (S)-Methylmalonyl-CoA (R01859, EC 6.4.1.3). Catalysed by propionyl-CoA carboxylase beta subunit: NDK47_15645.
* (R)-Methylmalonyl-CoA <=> Succinyl-CoA (R00833, EC 5.4.99.2). Catalysed by methylmalonyl-CoA mutase, N-terminal domain: NDK47_15655; methylmalonyl-CoA mutase, C-terminal domain: mce (NDK47_15650).
* Crotonoyl-CoA <=> (S)-3-Hydroxybutanoyl-CoA. (S)-3-Hydroxybutanoyl-CoA <=> Crotonoyl-CoA + H2O (R03026, EC 4.2.1.150). Catalysed by short-chain-enoyl-CoA hydratase: NDK47_09810.
* (S)-3-Hydroxybutanoyl-CoA <=> Acetoacetyl-CoA. (S)-3-Hydroxybutanoyl-CoA + NAD+ <=> Acetoacetyl-CoA + NADH + H+ (R01975, EC 1.1.1.35). Catalysed by 3-hydroxyacyl-CoA dehydrogenase: NDK47_05295.
* Acetoacetyl-CoA <=> Acetyl-CoA. 2 Acetyl-CoA <=> CoA + Acetoacetyl-CoA (R00238, EC 2.3.1.9). Catalysed by acetyl-CoA C-acetyltransferase: NDK47_19120, NDK47_23575, NDK47_25465, NDK47_25665, NDK47_26705, NDK47_27055.
* (R)-3-Hydroxybutanoyl-CoA <=> Crotonoyl-CoA. (R)-3-Hydroxybutanoyl-CoA <=> Crotonoyl-CoA + H2O (R03027, EC 4.2.1.55). Catalysed by 3-hydroxybutyryl-CoA dehydratase: NDK47_18885.
* Hydrogen peroxide => Oxygen. 2 Hydrogen peroxide <=> Oxygen + 2 H2O (R00009, EC 1.11.1.6). Catalysed by catalase: katA (NDK47_06160), NDK47_13795.
* Glycine => L-Serine. 5,10-Methylenetetrahydrofolate + Glycine + H2O <=> Tetrahydrofolate + L-Serine (R00945, EC 2.1.2.1). Catalysed by glycine hydroxymethyltransferase: NDK47_07995, NDK47_14140, NDK47_21010, NDK47_25515.
* (S)-Malate <=> Pyruvate. (S)-Malate + NAD+ <=> Pyruvate + CO2 + NADH + H+ (R00214, EC 1.1.1.38). Catalysed by malate dehydrogenase (oxaloacetate-decarboxylating): NDK47_02105, NDK47_20190.
* Acetyl phosphate <=> Acetyl-CoA. Acetyl-CoA + Orthophosphate <=> CoA + Acetyl phosphate (R00230, EC 2.3.1.8). Catalysed by putative phosphotransacetylase: pduL (NDK47_26150).
* Acetate => Acetyl-CoA. ATP + Acetate + CoA <=> AMP + Diphosphate + Acetyl-CoA (R00235, EC 6.2.1.1). Catalysed by acetyl-CoA synthetase: NDK47_14465, acsA (NDK47_16735).
* Formate + Tetrahydrofolate => 10-Formyltetrahydrofolate. Tetrahydrofolate + Formate + ATP <=> ADP + Orthophosphate + 10-Formyltetrahydrofolate (R00943, EC 6.3.4.3). Catalysed by formate--tetrahydrofolate ligase: NDK47_23140.
* 10-Formyltetrahydrofolate => 5,10-Methenyltetrahydrofolate. 5,10-Methenyltetrahydrofolate + H2O <=> 10-Formyltetrahydrofolate + H+ (R01655, EC 3.5.4.9). Catalysed by methylenetetrahydrofolate dehydrogenase (NADP+) / methenyltetrahydrofolate cyclohydrolase: folD (NDK47_15805).
* 5,10-Methenyltetrahydrofolate => 5,10-Methylenetetrahydrofolate. 5,10-Methylenetetrahydrofolate + NADP+ <=> 5,10-Methenyltetrahydrofolate + NADPH (R01220, EC 1.5.1.5). Catalysed by methylenetetrahydrofolate dehydrogenase (NADP+) / methenyltetrahydrofolate cyclohydrolase: folD.
* Propanoyl-CoA => Propenoyl-CoA. Electron-transferring flavoprotein + Propanoyl-CoA <=> Reduced electron-transferring flavoprotein + Propenoyl-CoA (R04432, EC 1.3.8.1). Catalysed by butyryl-CoA dehydrogenase: NDK47_25650.
* 3-Oxopropanoate => Acetyl-CoA. 3-Oxopropanoate + CoA + NAD+ <=> Acetyl-CoA + CO2 + NADH + H+ (R00705, EC 1.2.1.18, 1.2.1.27). Catalysed by malonate-semialdehyde dehydrogenase (acetylating) / methylmalonate-semialdehyde dehydrogenase: NDK47_12830.
* 3-Oxopropanoate => Acetyl-CoA. 3-Oxopropanoate + CoA + NADP+ <=> Acetyl-CoA + CO2 + NADPH + H+ (R00706, EC 1.2.1.18). Catalysed by malonate-semialdehyde dehydrogenase (acetylating) / methylmalonate-semialdehyde dehydrogenase: NDK47_12830.
* Oxaloacetate => Phosphoenolpyruvate. ATP + Oxaloacetate <=> ADP + Phosphoenolpyruvate + CO2 (R00341, EC 4.1.1.49). Catalysed by phosphoenolpyruvate carboxykinase (ATP): pckA (NDK47_05505).
* 3-Phospho-D-glycerate => 3-Phosphonooxypyruvate. 3-Phospho-D-glycerate + NAD+ <=> 3-Phosphonooxypyruvate + NADH + H+ (R01513, EC 1.1.1.95). Catalysed by D-3-phosphoglycerate dehydrogenase / 2-oxoglutarate reductase: NDK47_08875, serA (NDK47_15375).
* D-Ribose 5-phosphate <=> 5-Phospho-alpha-D-ribose 1-diphosphate. ATP + D-Ribose 5-phosphate <=> AMP + 5-Phospho-alpha-D-ribose 1-diphosphate (R01049, EC 2.7.6.1). Catalysed by ribose-phosphate pyrophosphokinase: NDK47_00670.
* (Z)-But-2-ene-1,2,3-tricarboxylate <=> (2S,3R)-3-Hydroxybutane-1,2,3-tricarboxylate. (2S,3R)-3-Hydroxybutane-1,2,3-tricarboxylate <=> (Z)-But-2-ene-1,2,3-tricarboxylate + H2O (R04425, EC 4.2.1.99). Catalysed by aconitate hydratase A / 2-methylisocitrate dehydratase: acnA.
* D-Glyceraldehyde => D-Glycerate. D-Glyceraldehyde + H2O + Oxidized ferredoxin <=> D-Glycerate + H+ + Reduced ferredoxin (R08571, EC 1.2.7.5). Catalysed by aldehyde:ferredoxin oxidoreductase: NDK47_19400.
* Pyruvate => Acetyl-CoA. Pyruvate + CoA + NAD+ <=> Acetyl-CoA + CO2 + NADH + H+ (R00209, EC 1.2.1.104). Catalysed by pyruvate dehydrogenase E1 component subunit alpha: pdhA (NDK47_12590); pyruvate dehydrogenase E1 component subunit beta: NDK47_12595; dihydrolipoyl dehydrogenase: lpdA; pyruvate dehydrogenase E2 component (dihydrolipoyllysine-residue acetyltransferase): NDK47_12600, NDK47_26470.
* Butanoyl-CoA => Crotonoyl-CoA. Butanoyl-CoA + FAD <=> FADH2 + Crotonoyl-CoA (R01175, EC 1.3.8.1). Catalysed by butyryl-CoA dehydrogenase: NDK47_25650.
* (S)-3-Hydroxybutanoyl-CoA <=> Acetoacetyl-CoA. (S)-3-Hydroxybutanoyl-CoA + NADP+ <=> Acetoacetyl-CoA + NADPH + H+ (R01976, EC 1.1.1.157). Catalysed by 3-hydroxybutyryl-CoA dehydrogenase: NDK47_25660, NDK47_26710, NDK47_26715.
* 2-Oxoglutarate => Succinyl-CoA. 2-Oxoglutarate + CoA + NAD+ <=> Succinyl-CoA + CO2 + NADH + H+ (R08549, EC 1.2.1.105). Catalysed by dihydrolipoyl dehydrogenase: lpdA.
* alpha-D-Glucose 6-phosphate <=> beta-D-Fructose 6-phosphate (R02740, EC 5.3.1.9). Catalysed by glucose-6-phosphate isomerase: NDK47_22540.
* L-Serine => Ammonia + Pyruvate. L-Serine <=> Pyruvate + Ammonia (R00220, EC 4.3.1.17, 4.3.1.19). Catalysed by L-serine dehydratase: NDK47_08000, sdaAA (NDK47_08005), sdaAB (NDK47_10550), sdaAA (NDK47_10555), NDK47_13285; threonine dehydratase: NDK47_06630, ilvA (NDK47_13485), NDK47_20805, ilvA (NDK47_22020).
* Ammonia => Carbamoyl phosphate. ATP + Ammonia + HCO3- <=> ADP + Carbamoyl phosphate + H2O (R00150, EC 2.7.2.2). Catalysed by carbamate kinase: arcC (NDK47_19500).
* Formate => CO2. Formate + NAD+ <=> H+ + CO2 + NADH (R00519, EC 1.17.1.9). Catalysed by formate dehydrogenase major subunit: fdhF (NDK47_02055), fdhF (NDK47_14415).
* D-Gluconic acid => 6-Phospho-D-gluconate. ATP + D-Gluconic acid <=> ADP + 6-Phospho-D-gluconate (R01737, EC 2.7.1.12). Catalysed by gluconokinase: NDK47_25130.
* Formaldehyde => Formate. S-(Hydroxymethyl)glutathione + NAD+ <=> S-Formylglutathione + NADH + H+ (R06983, EC 1.1.1.284). Catalysed by S-(hydroxymethyl)glutathione dehydrogenase / alcohol dehydrogenase: NDK47_09390.
* Formamide => Formate + Ammonia. Formamide + H2O <=> Formate + Ammonia (R00524, EC 3.5.1.49). Catalysed by formamidase: NDK47_00960.

[Modules complete in this genome]
* Cysteine biosynthesis, serine => cysteine (M00021)
* Citrate cycle, first carbon oxidation, oxaloacetate => 2-oxoglutarate (M00010)
* Citrate cycle, second carbon oxidation, 2-oxoglutarate => oxaloacetate (M00011)
* Glyoxylate cycle (M00012)
* Glycolysis, core module involving three-carbon compounds (M00002)
* PRPP biosynthesis, ribose-5P => PRPP (M00005)
* Glycolysis (Embden-Meyerhof pathway), glucose => pyruvate (M00001)
* Pentose phosphate pathway, non-oxidative phase, fructose-6P => ribose-5P (M00007)
* Citrate cycle (TCA cycle, Krebs cycle) (M00009)
* Glycine cleavage system (M00621)
* Pyruvate oxidation, pyruvate => acetyl-CoA (M00307)
